Phenylalanine, tyrosine and tryptophan biosynthesis in Pelodictyon phaeoclathratiforme (strain DSM 5477 / BU-1)
Subsystem of Path2Models BMID000000141368, a genome-scale metabolic model of Pelodictyon phaeoclathratiforme (strain DSM 5477 / BU-1). It holds 29 reactions and 40 genes.
The model assigns no subsystems; reactions are grouped by the KEGG pathway of their KEGG reaction, so a group may be only a fragment of its pathway. Arrows are two-way because the pipeline did not curate directions.

- H2O + D-glyceraldehyde 3-phosphate + L-tryptophan zwitterion <=> L-serine + (1S,2R)-1-C-(indol-3-yl)glycerol 3-phosphate(2-) in the intracellular. L-serine hydro-lyase [adding 1-C-(indol-3-yl)glycerol 3-phosphate; L-tryptophan and glyceraldehyde-3-phosphate-forming] (EC 4.2.1.20), encoded by Ppha_0827 or Ppha_0840 or Ppha_2615 or MetaCyc_GHBF_842_MONOMER or MetaCyc_GHBF_855_MONOMER or MetaCyc_GHBF_2662_MONOMER. KEGG R02722.
- indole + D-glyceraldehyde 3-phosphate <=> (1S,2R)-1-C-(indol-3-yl)glycerol 3-phosphate(2-) in the intracellular. (1S,2R)-1-C-(indol-3-yl)glycerol 3-phosphate D-glyceraldehyde-3-phosphate-lyase (EC 4.1.2.8, 4.2.1.20), encoded by Ppha_0840 or MetaCyc_GHBF_842_MONOMER or MetaCyc_GHBF_855_MONOMER or MetaCyc_GHBF_2662_MONOMER. KEGG R02340.
- H(+) + 1-(2-carboxylatophenylamino)-1-deoxy-D-ribulose 5-phosphate(3-) <=> CO(2) + H2O + (1S,2R)-1-C-(indol-3-yl)glycerol 3-phosphate(2-) in the intracellular. 1-(2-Carboxyphenylamino)-1-deoxy-D-ribulose-5-phosphate carboxy-lyase(cyclizing) (EC 4.1.1.48), encoded by Ppha_0650 or MetaCyc_GHBF_664_MONOMER. KEGG R03508.
- H(+) + prephenate <=> CO(2) + H2O + keto-phenylpyruvate in the intracellular. prephenate hydro-lyase (decarboxylating; phenylpyruvate-forming) (EC 1.3.1.12, 4.2.1.51, 4.2.1.91), encoded by Ppha_0656 or MetaCyc_GHBF_670_MONOMER. KEGG R01373.
- H(+) + L-arogenate(1-) <=> CO(2) + H2O + L-phenylalanine in the intracellular. L-arogenate hydro-lyase (decarboxylating; L-phenylalanine-forming) (EC 4.2.1.51, 4.2.1.91), encoded by Ppha_0656. KEGG R00691.
- prephenate + NAD(+) <=> NADH(2-) + CO(2) + 3-(4-hydroxyphenyl)pyruvate in the intracellular. Prephenate:NAD+ oxidoreductase(decarboxylating) (EC 1.3.1.12, 1.3.1.43, 1.3.1.52), encoded by Ppha_2807 or MetaCyc_GHBF_2860_MONOMER. KEGG R01728.
- 2-oxoglutarate + L-tyrosine zwitterion <=> 3-(4-hydroxyphenyl)pyruvate + L-glutamate in the intracellular. L-tyrosine:2-oxoglutarate aminotransferase (EC 2.6.1.1, 2.6.1.5, 2.6.1.57, 2.6.1.9), encoded by Ppha_1193 or Ppha_1156. KEGG R00734.
- CO(2) + 3-(4-hydroxyphenyl)pyruvate + NADPH <=> NADP(+) + prephenate in the intracellular. Prephenate:NADP+ oxidoreductase(decarboxylating) (EC 1.3.1.13, 1.3.1.43), encoded by Ppha_2807 or MetaCyc_GHBF_2860_MONOMER. KEGG R01730.
- H(+) + NADPH + 3-Dehydroshikimate <=> NADP(+) + shikimate in the intracellular. Shikimate:NADP+ 3-oxidoreductase (EC 1.1.1.25, 1.1.1.282), encoded by Ppha_2066 or MetaCyc_GHBF_2105_MONOMER. KEGG R02413.
- H(+) + 3-phosphoshikimate + ADP <=> ATP + shikimate in the intracellular. ATP:shikimate 3-phosphotransferase (EC 2.7.1.71), encoded by Ppha_1747 or Ppha_1763 or MetaCyc_GHBF_1780_MONOMER or MetaCyc_GHBF_1796_MONOMER. KEGG R02412.
- 3-Dehydroshikimate + pyrroloquinoline quinol(3-) <=> pyrroloquinoline quinone + shikimate in the intracellular. Shikimate:pyrroloquinoline-quinone 3-oxidoreductase (EC 1.1.5.8, 1.1.99.25), encoded by Ppha_2066. KEGG R02415.
- H(+) + NADH(2-) + 3-Dehydroshikimate <=> shikimate + NAD(+) in the intracellular. shikimate:NAD+ 3-oxidoreductase (EC 1.1.1.-, 1.1.1.25, 1.1.1.282), encoded by Ppha_2066. KEGG R06847.
- H2O + NAD(+) + L-phenylalanine <=> H(+) + NADH(2-) + NH4(+) + keto-phenylpyruvate in the intracellular. L-phenylalanine:NAD+ oxidoreductase (deaminating) (EC 1.4.1.20, 1.4.1.9), encoded by Ppha_1156 or Ppha_1193. KEGG R00688.
- H(+) + anthranilate + H2O + pyruvate <=> NH4(+) + chorismate(2-) in the intracellular. chorismate pyruvate-lyase (amino-accepting; anthranilate-forming) (EC 4.1.3.27), encoded by Ppha_1783 or Ppha_2391. KEGG R00985.
- chorismate(2-) + phosphate <=> 5-O-(1-carboxylatovinyl)-3-phosphonatoshikimate in the intracellular. 5-O-(1-Carboxyvinyl)-3-phosphoshikimate phosphate-lyase (chorismate-forming) (EC 4.2.3.5), encoded by Ppha_0942 or MetaCyc_GHBF_961_MONOMER. KEGG R01714.
- 3-phosphoshikimate + phosphoenolpyruvate <=> 5-O-(1-carboxylatovinyl)-3-phosphonatoshikimate + phosphate in the intracellular. Phosphoenolpyruvate:3-phosphoshikimate 5-O-(1-carboxyvinyl)-transferase (EC 2.5.1.19), encoded by Ppha_2550 or MetaCyc_GHBF_2596_MONOMER. KEGG R03460.
- H(+) + anthranilate + pyruvate + L-glutamate <=> chorismate(2-) + L-glutamine zwitterion in the intracellular. Chorismate pyruvate-lyase (amino-accepting) (EC 4.1.3.27), encoded by Ppha_1783 or Ppha_2391 or MetaCyc_GHBF_1816_MONOMER. KEGG R00986.
- chorismate(2-) <=> prephenate in the intracellular. Chorismate pyruvatemutase (EC 5.4.99.5), encoded by MetaCyc_GHBF_2958_MONOMER. KEGG R01715.
- H2O + dioxygen + L-phenylalanine <=> NH4(+) + keto-phenylpyruvate + hydrogen peroxide in the intracellular. L-Phenylalanine:oxygen oxidoreductase (deaminating) (EC 1.4.3.2), encoded by Ppha_1156 or Ppha_1193. KEGG R00689.
- H(+) + H2O + dioxygen + L-tyrosine zwitterion <=> H(+) + NH4(+) + 3-(4-hydroxyphenyl)pyruvate + hydrogen peroxide in the intracellular. L-Tyrosine:oxygen oxidoreductase (deaminating) (EC 1.4.3.2), encoded by Ppha_1156 or Ppha_1193. KEGG R00729.
- pyruvate + L-tyrosine zwitterion <=> 3-(4-hydroxyphenyl)pyruvate + L-alanine zwitterion in the intracellular. L-tyrosine:pyruvate aminotransferase (EC 2.6.1.58), encoded by Ppha_1156 or Ppha_1193. KEGG R09254.
- pyruvate + L-phenylalanine <=> keto-phenylpyruvate + L-alanine zwitterion in the intracellular. L-phenylalanine:pyruvate aminotransferase (EC 2.6.1.58), encoded by Ppha_1156 or Ppha_1193. KEGG R00692.
- 2-oxoglutarate + L-phenylalanine <=> keto-phenylpyruvate + L-glutamate in the intracellular. L-Phenylalanine:2-oxoglutarate aminotransferase (EC 2.6.1.1, 2.6.1.24, 2.6.1.42, 2.6.1.5, 2.6.1.57, 2.6.1.58, 2.6.1.60, 2.6.1.7, 2.6.1.9), encoded by Ppha_1156 or Ppha_1193 or MetaCyc_GHBF_1336_MONOMER. KEGG R00694.
- H2O + L-tryptophan zwitterion <=> indole + L-serine in the intracellular. L-serine hydro-lyase (adding indole; L-tryptophan-forming) (EC 4.2.1.122, 4.2.1.20), encoded by Ppha_0827 or Ppha_2615 or Ppha_0840 or MetaCyc_GHBF_842_MONOMER or MetaCyc_GHBF_855_MONOMER or MetaCyc_GHBF_2662_MONOMER. KEGG R00674.
- H2O + D-erythrose 4-phosphate(2-) + phosphoenolpyruvate <=> 7-phospho-2-dehydro-3-deoxy-D-arabino-heptonate + phosphate in the intracellular. Phosphoenolpyruvate:D-erythrose-4-phosphate C-(1-carboxyvinyl)transferase (phosphate hydrolysing, 2-carboxy-2-oxoethyl-forming) (EC 2.5.1.54, 4.1.2.15), encoded by Ppha_1519 or MetaCyc_GHBF_1548_MONOMER. KEGG R01826.
- (-)-3-dehydroquinate + phosphate <=> 7-phospho-2-dehydro-3-deoxy-D-arabino-heptonate in the intracellular. 2-Dehydro-3-deoxy-D-arabino-heptonate 7-phosphate phosphate-lyase (cyclyzing) (EC 4.2.3.4, 4.6.1.3), encoded by Ppha_1764 or MetaCyc_GHBF_1797_MONOMER. KEGG R03083.
- anthranilate + 5-phosphoribosyl diphosphate <=> diphosphate(3-) + N-(5-phosphonato-beta-D-ribosyl)anthranilate in the intracellular. N-(5-Phospho-D-ribosyl)anthranilate:pyrophosphate phosphoribosyl-transferase (EC 2.4.2.18), encoded by Ppha_0709 or MetaCyc_GHBF_2436_MONOMER or MetaCyc_GHBF_723_MONOMER. KEGG R01073.
- N-(5-phosphonato-beta-D-ribosyl)anthranilate <=> 1-(2-carboxylatophenylamino)-1-deoxy-D-ribulose 5-phosphate(3-) in the intracellular. N-(5-Phospho-beta-D-ribosyl)anthranilate ketol-isomerase (EC 5.3.1.24), encoded by Ppha_2096 or MetaCyc_GHBF_2141_MONOMER. KEGG R03509.
- H2O + 3-Dehydroshikimate <=> (-)-3-dehydroquinate in the intracellular. 3-Dehydroquinate hydro-lyase (EC 4.2.1.10), encoded by Ppha_1210 or MetaCyc_GHBF_1238_MONOMER. KEGG R03084.